Lysine biosynthesis in an organism or community that the file does not name
Subsystem of SRR9221928.asm1 (Gibbons-Lab/2021_microbiome_course_data), a genome-scale metabolic model of an organism or community that the file does not name. It holds 6 reactions and 4 genes.
The model file names no subsystems; reactions are grouped by the subsystem or pathway that their identifiers have in BiGG, VMH, KEGG or MetaCyc, so a group may be only a fragment of its pathway.

1. Dihydrodipicolinate reductase (NADH) reversible (DHDPRx_r), EC 1.3.1.26
   2,3-Dihydrodipicolinate + H+ + NADH => NAD+ + 2,3,4,5-Tetrahydrodipicolinate  (cytosol)
   Genes: k141_259_4

2. L-2,3,4,5-tetrahydrodipicolinate N2-acetyltransferase (THPAT), EC 2.3.1.-, 2.3.1.89
   Acetyl-CoA + H2O + 2,3,4,5-Tetrahydrodipicolinate <=> CoA + N-Acetyl-L-2-amino-6-oxopimelate  (cytosol)
   Genes: k141_89_39

3. E N-acetyl-L,L-diaminopimelate aminotransferase (ADAPAT), EC 2.6.1.-
   L-Glutamate + N-Acetyl-L-2-amino-6-oxopimelate <=> 2-Oxoglutarate + N6-Acetyl-LL-2,6-diaminoheptanedioate  (cytosol)
   Genes: k141_89_77

4. AACT
   Acetyl-CoA + 2-Oxoglutarate + H2O + 2 H+ <=> CoA + 2 Hydroxybutane 1 2 4 tricarboxylate C7H7O7  (cytosol)
   Genes: k141_349_209

5. HCITI
   2 Hydroxybutane 1 2 4 tricarboxylate C7H7O7 <=> Homoisocitrate C7H7O7  (cytosol)

6. HICITD
   Homoisocitrate C7H7O7 + NAD+ <=> 2 Oxoadipate + CO2 + 3 H+ + NADH  (cytosol)
   Genes: k141_349_209

Genes: k141_349_209, k141_89_77, k141_259_4, k141_89_39